# RNA polymerase - Bordetella bronchiseptica MO149
KEGG pathway bbm03020
Organism: Bordetella bronchiseptica MO149 (Prokaryotes > Bacteria > Betaproteobacteria > Bordetella)
Projected from a reference pathway through KEGG orthologs, so not all of it need apply to this organism.
Class: Genetic Information Processing > Transcription

## Genes
- rpoB (BN115_0014): DNA-directed RNA polymerase beta chain [K03043; EC 2.7.7.6]
- rpoC (BN115_0015): DNA-directed RNA polymerase beta' chain [K03046; EC 2.7.7.6]
- rpoA (BN115_0055): DNA-directed RNA polymerase alpha chain [K03040; EC 2.7.7.6]
- rpoZ (BN115_2176): DNA-directed RNA polymerase omega chain [K03060; EC 2.7.7.6]
